One subsystem of Limosilactobacillus_vaginalis_MAG_02__testmultiplegenomes.RAST.fbamodel (TheMEMOLab/SalmonMicrobialGenomeAtlas_SMGA), a genome-scale metabolic model of Limosilactobacillus vaginalis: 3 reactions and 12 genes.
The model file names no subsystems; reactions are grouped by the subsystem or pathway that their identifiers have in BiGG, VMH, KEGG or MetaCyc, so a group may be only a fragment of its pathway.

1. acetaldehyde:NAD+ oxidoreductase (CoA-acetylating), EC 1.2.1.10
   NAD + CoA + Acetaldehyde <-> NADH + Acetyl-CoA + H+  (cytosol_0)
   Genes: Limosilactobacillus_vaginalis_MAG_02__testmultiplegenomes.RAST.CDS.981 or Limosilactobacillus_vaginalis_MAG_02__testmultiplegenomes.RAST.CDS.970 or Limosilactobacillus_vaginalis_MAG_02__testmultiplegenomes.RAST.CDS.648 or Limosilactobacillus_vaginalis_MAG_02__testmultiplegenomes.RAST.CDS.365 or Limosilactobacillus_vaginalis_MAG_02__testmultiplegenomes.RAST.CDS.223 or Limosilactobacillus_vaginalis_MAG_02__testmultiplegenomes.RAST.CDS.317

2. (S)-3-hydroxyacyl-CoA:NAD+ oxidoreductase, EC 1.1.1.157, 1.1.1.35
   NAD + 4 H+ + (3S)-3-Hydroxyadipyl-CoA <-> NADH + 3-Oxoadipyl-CoA  (cytosol_0)
   Genes: Limosilactobacillus_vaginalis_MAG_02__testmultiplegenomes.RAST.CDS.1085 or Limosilactobacillus_vaginalis_MAG_02__testmultiplegenomes.RAST.CDS.1086

3. L-Phenylalanine:2-oxoglutarate aminotransferase, EC 2.6.1.1, 2.6.1.5, 2.6.1.57
   2-Oxoglutarate + L-Phenylalanine <-> L-Glutamate + Phenylpyruvate  (cytosol_0)
   Genes: Limosilactobacillus_vaginalis_MAG_02__testmultiplegenomes.RAST.CDS.1188 or (Limosilactobacillus_vaginalis_MAG_02__testmultiplegenomes.RAST.CDS.39 or Limosilactobacillus_vaginalis_MAG_02__testmultiplegenomes.RAST.CDS.879 or Limosilactobacillus_vaginalis_MAG_02__testmultiplegenomes.RAST.CDS.1080)

Genes: Limosilactobacillus_vaginalis_MAG_02__testmultiplegenomes.RAST.CDS.981, Limosilactobacillus_vaginalis_MAG_02__testmultiplegenomes.RAST.CDS.970, Limosilactobacillus_vaginalis_MAG_02__testmultiplegenomes.RAST.CDS.648, Limosilactobacillus_vaginalis_MAG_02__testmultiplegenomes.RAST.CDS.365, Limosilactobacillus_vaginalis_MAG_02__testmultiplegenomes.RAST.CDS.223, Limosilactobacillus_vaginalis_MAG_02__testmultiplegenomes.RAST.CDS.317, Limosilactobacillus_vaginalis_MAG_02__testmultiplegenomes.RAST.CDS.1085, Limosilactobacillus_vaginalis_MAG_02__testmultiplegenomes.RAST.CDS.1086, Limosilactobacillus_vaginalis_MAG_02__testmultiplegenomes.RAST.CDS.1188, Limosilactobacillus_vaginalis_MAG_02__testmultiplegenomes.RAST.CDS.39, Limosilactobacillus_vaginalis_MAG_02__testmultiplegenomes.RAST.CDS.879, Limosilactobacillus_vaginalis_MAG_02__testmultiplegenomes.RAST.CDS.1080

Subsystem: Phenylalanine metabolism